One subsystem of GCF_001425485 (apachecolab/GEM-Generation-Pipeline), a genome-scale metabolic model of an organism or community that the file does not name: 3 reactions and 4 genes.
The model file names no subsystems; reactions are grouped by the subsystem or pathway that their identifiers have in BiGG, VMH, KEGG or MetaCyc, so a group may be only a fragment of its pathway.

- DAMP + DATP <-> 2 DADP in the cytosol. Adenylate kinase (d form), encoded by WP_056691094.1.
- ATP + DIDP; 2'-deoxyinosine-5'-diphosphate(3-) <-> ADP + DITP(4-) in the cytosol. Nucleoside-diphosphate kinase (ATP dIDP) (EC 2.7.4.6), encoded by WP_056690399.1.
- ATP + H+ + Sulfate -> Adenosine 5'-phosphosulfate + Diphosphate in the cytosol. Sulfate adenylyltransferase (EC 2.7.7.4), encoded by WP_056695358.1 and WP_082537266.1.

Subsystem: Nucleotides